Two-component system - Thermosynechococcus sp. TA-1
KEGG pathway they02020
Organism: Thermosynechococcus sp. TA-1 (Prokaryotes > Bacteria > Cyanobacteriota > Thermosynechococcus)
The steps and any description are KEGG's general ones. This genome's genes are matched to them by orthology.
Only part of this genome's gene assignments is listed here.
Class: Environmental Information Processing > Signal transduction

[Interactions and regulation (reference wiring, genes placed by orthology)]
Orthophosphate is linked to JW907_04805 [phoR] (relation type not given).

[Genes]
cydB (JW907_00905): cytochrome bd ubiquinol oxidase subunit II [K00426; EC 7.1.1.7]
JW907_13005: glutaminase [K01425; EC 3.5.1.2]
wecB (JW907_09085): UDP-N-acetylglucosamine 2-epimerase (non-hydrolysing) [K01791; EC 5.1.3.14]
glnA (JW907_09955): glutamine synthetase [K01915; EC 6.3.1.2]
JW907_00025: PstS family phosphate ABC transporter substrate-binding protein [K02040]
dnaA (JW907_00005): chromosomal replication initiator protein [K02313]
JW907_04805: hypothetical protein [K07636; EC 2.7.13.3]
